One subsystem of Path2Models BMID000000141497, a genome-scale metabolic model of Acidithiobacillus ferrooxidans (strain ATCC 23270 / DSM 14882 / NCIB 8455): 2 reactions and 4 genes.
The model assigns no subsystems; reactions are grouped by the KEGG pathway of their KEGG reaction, so a group may be only a fragment of its pathway. Arrows are two-way because the pipeline did not curate directions.

reaction | equation | compartment | EC | gene rule | PMID
L-tyrosine:2-oxoglutarate aminotransferase | 2-oxoglutarate + L-tyrosine zwitterion ⇌ 3-(4-hydroxyphenyl)pyruvate + L-glutamate | intracellular | 2.6.1.1, 2.6.1.5, 2.6.1.57, 2.6.1.9 | AFE_RS09345 or hisC or hisC | -
Prephenate:NAD+ oxidoreductase(decarboxylating) | prephenate + NAD(+) ⇌ NADH(2-) + CO(2) + 3-(4-hydroxyphenyl)pyruvate | intracellular | 1.3.1.12, 1.3.1.43, 1.3.1.52 | AFE_RS04225 or MetaCyc_GH3S_900_MONOMER | -

Genes: AFE_RS09345, hisC, AFE_RS04225, MetaCyc_GH3S_900_MONOMER

Subsystem: Novobiocin biosynthesis